One subsystem of Lactobacillus parabuchneri strain DSM 15352 (Tjmoutinho/Lactobacillus), a genome-scale metabolic model of Lentilactobacillus parabuchneri: 6 reactions and 7 genes.
The model file names no subsystems; reactions are grouped by the subsystem or pathway that their identifiers have in BiGG, VMH, KEGG or MetaCyc, so a group may be only a fragment of its pathway.

- ATP + Toxopyrimidine ⇌ ADP + H+ + 4-Amino-5-phosphomethyl-2-methylpyrimidine in the cytosol. ATP:4-amino-5-hydroxymethyl-2-methylpyrimidine 5-phosphotransferase (EC 2.7.1.49), encoded by 152331_._3_._peg_._1454 or 152331_._3_._peg_._358.
- ATP + H+ + 4-Amino-5-phosphomethyl-2-methylpyrimidine ⇌ ADP + 4-Amino-2-methyl-5-diphosphomethylpyrimidine in the cytosol. ATP:4-amino-2-methyl-5-phosphomethylpyrimidine phosphotransferase (EC 2.7.4.7), encoded by 152331_._3_._peg_._1454 or 152331_._3_._peg_._358.
- 4-Methyl-5--2-phosphoethyl-thiazole + 4-Amino-2-methyl-5-diphosphomethylpyrimidine ⇌ PPi + Thiamine phosphate in the cytosol. 2-methyl-4-amino-5-hydroxymethylpyrimidine-diphosphate:4-methyl-5-(2-phosphoethyl)-thiazole 2-methyl-4-aminopyridine-5-methenyltransferase (EC 2.5.1.3), encoded by 152331_._3_._peg_._357 or 152331_._3_._peg_._72.
- ATP + H+ + Thiamine phosphate ⇌ ADP + TPP in the cytosol. ATP:thiamin-phosphate phosphotransferase (EC 2.7.4.16), encoded by 152331_._3_._peg_._503.
- ATP + Thiamin ⇌ AMP + TPP + H+ in the cytosol. ATP:thiamine diphosphotransferase (EC 2.7.6.2), encoded by 152331_._3_._peg_._441.
- ATP + 4-Methyl-5--2-hydroxyethyl-thiazole ⇌ ADP + H+ + 4-Methyl-5--2-phosphoethyl-thiazole in the cytosol. ATP:4-methyl-5-(2-hydroxyethyl)-thiazole 2-phosphotransferase (EC 2.7.1.50), encoded by 152331_._3_._peg_._359.

Subsystem: Thiamine metabolism